One subsystem of META-1 (Salb-GEM), a genome-scale metabolic model of Streptomyces albus J1074: 4 reactions and 7 genes.

reaction | equation | compartment | EC | gene rule | PMID
aspartate kinase;aspartokinase | ATP + L-aspartate => ADP + L-aspartyl-4-phosphate | system | 2.7.2.4 | AGI89122.1 | -
aspartate semialdehyde dehydrogenase;aspartate-beta-semialdehyde dehydrogenase;aspartate-semialdehyde dehydrogenase | L-aspartate 4-semialdehyde + NADP+ + phosphate <=> L-aspartyl-4-phosphate + NADPH + H+ | system | 1.2.1.11 | AGI89121.1 or AGI90634.1 | -
L-2,4-diaminobutyrate decarboxylase | L-2,4-diaminobutanoate + H+ => CO2 + propane-1,3-diamine | system | 4.1.1.86 | AGI91186.1 | -
diaminobutyrate aminotransferase;L-2,4-diaminobutyrate:2-ketoglutarate 4-aminotransferase;diaminobutyrate--2-oxoglutarate transaminase;diaminobutyratemdash2-oxoglutarate transaminase;diaminobutyrate-2-oxoglutarate transaminase;L-2,4-diaminobutyrate aminotransferase | 2-oxoglutarate + L-2,4-diaminobutanoate <=> L-glutamate + L-aspartate 4-semialdehyde | system | 2.6.1.76 | AGI87465.1 or AGI88886.1 or AGI91282.1 | -

Subsystem: norspermidine biosynthesis